One subsystem of Path2Models BMID000000140568, a genome-scale metabolic model of Synechococcus sp. (strain RCC307): 13 reactions and 11 genes.
The model assigns no subsystems; reactions are grouped by the KEGG pathway of their KEGG reaction, so a group may be only a fragment of its pathway. Arrows are two-way because the pipeline did not curate directions.

reaction | equation | compartment | EC | gene rule | PMID
L-aspartate:oxygen oxidoreductase | H(+) + hydrogen peroxide + Iminoaspartate <=> dioxygen + L-aspartate(1-) | intracellular | 1.4.3.16 | SynRCC307_0303 | -
L-aspartate:NADP+ oxidoreductase (deaminating) | H(+) + H(+) + Iminoaspartate + NADPH <=> L-aspartate(1-) + NADP(+) | intracellular | 1.4.1.21 | SynRCC307_0303 | -
L-aspartate:NAD+ oxidoreductase (deaminating) | H(+) + H(+) + NADH(2-) + Iminoaspartate <=> L-aspartate(1-) + NAD(+) | intracellular | 1.4.1.21 | SynRCC307_0303 | -
Deamido-NAD+:L-glutamine amido-ligase (AMP-forming) | H2O + ATP + deamido-NAD(2-) + L-glutamine zwitterion <=> H(+) + diphosphate(3-) + AMP + NAD(+) + L-glutamate | intracellular | 6.3.1.5, 6.3.5.1 | SynRCC307_1870 | -
ATP:nicotinamide-nucleotide adenylyltransferase | H(+) + ATP + beta-nicotinamide D-ribonucleotide <=> diphosphate(3-) + NAD(+) | intracellular | 2.7.7.1, 2.7.7.18 | SynRCC307_1869 | -
ATP:NAD+ 2'-phosphotransferase | H(+) + NADP(+) + ADP <=> ATP + NAD(+) | intracellular | 2.7.1.23 | SynRCC307_1743 or SynRCC307_2281 or SynRCC307_0358 or SynRCC307_0359 or SynRCC307_0360 | -
NADPH:NAD+ oxidoreductase | NADPH + NAD(+) <=> NADH(2-) + NADP(+) | intracellular | 1.6.1.1, 1.6.1.2 | SynRCC307_0358 or SynRCC307_0359 or SynRCC307_0360 or SynRCC307_1743 or SynRCC307_2281 | -
deamido-NAD+:ammonia ligase (AMP-forming) | H(+) + diphosphate(3-) + AMP + NAD(+) <=> NH4(+) + ATP + deamido-NAD(2-) | intracellular | 6.3.1.5, 6.3.5.1 | SynRCC307_1870 | -
ATP:nicotinamide-nucleotide adenylyltransferase | H(+) + nicotinate beta-D-ribonucleotide + ATP <=> diphosphate(3-) + deamido-NAD(2-) | intracellular | 2.7.7.1, 2.7.7.18 | SynRCC307_1869 | -
Nicotinate-nucleotide:pyrophosphate phosphoribosyltransferase (carboxylating) | 2 H(+) + 5-phosphoribosyl diphosphate + quinolinate(2-) <=> diphosphate(3-) + CO(2) + nicotinate beta-D-ribonucleotide | intracellular | 2.4.2.19 | SynRCC307_2240 | -
Nicotinate D-ribonucleotide phosphohydrolase | nicotinate beta-D-ribonucleotide + H2O <=> beta-D-ribosylnicotinate + phosphate | intracellular | 3.1.3.5 | SynRCC307_1740 | -
glycerone phosphate:iminosuccinate alkyltransferase (cyclizing) | Iminoaspartate + glycerone phosphate <=> 2 H2O + quinolinate(2-) + phosphate | intracellular | 2.5.1.72 | SynRCC307_1430 | -
Nicotinamide ribonucleotide phosphohydrolase | H2O + beta-nicotinamide D-ribonucleotide <=> beta-nicotinamide D-riboside + phosphate | intracellular | 3.1.3.5 | SynRCC307_1740 | -

Genes: SynRCC307_0303, SynRCC307_1430, SynRCC307_2240, SynRCC307_1740, SynRCC307_1869, SynRCC307_1870, SynRCC307_1743, SynRCC307_2281, SynRCC307_0358, SynRCC307_0359, SynRCC307_0360

Subsystem: Nicotinate and nicotinamide metabolism